# Phosphatidylethanolamine Biosynthesis PE(24:0/18:1(11Z)) (SMP0167184, PW168853)

Organism: Rattus norvegicus
Category: Metabolite Pathway / Metabolic
Propagated by homology from SMP0015844

## Summary
Phosphatidylethanolamines (PE) are a class of phospholipids that incorporate a phosphoric acid headgroup into a diacylglycerol backbone. They are the second most abundant phospholipid in eukaryotic cell membranes, and contrary to phosphatidylcholine, it is concentrated with phosphatidylserine in the cell membrane's inner leaflet. In Homo sapiens, there exist two phosphatidylethanolamine biosynthesis pathways. In the visualization, all enzymes that are dark green in colour are membrane-localized. The first pathway synthesizes phosphatidylethanolamine from ethanolamine via the Kennedy pathway. First, the cytosol-localized enzyme choline/ethanolamine kinase catalyzes the conversion of choline into phosphocholine. Second, choline-phosphate cytidylyltransferase, localized to the endoplasmic reticulum membrane, catalyzes the conversion of phosphocholine to CDP-choline. Last, choline/ethanolaminephosphotransferase catalyzes phosphatidylcholine biosynthesis from CDP-choline. It requires either magnesium or manganese ions as cofactors. Phosphatidylethanolamine is also synthesized from phosphatidylserine at the mitochondrial inner membrane by phosphatidylserine decarboxylase. Phosphatidylserine, itself, is synthesized using a base-exchange reaction with phosphatidylcholine. This reaction is catalyzed by phosphatidylserine synthase which is located in the endoplasmic reticulum membrane.

## Proteins
Choline/ethanolamine kinase; Choline-phosphate cytidylyltransferase B; PhosphatidylSerine SYnthase; Choline/EthanolaminePhosphoTransferase

## Genes in the diagram
Etnk2, Pcyt1b, Ptdss1, Pisd, Selenoi

## Metabolites
Adenosine diphosphate; Adenosine triphosphate; Carbon dioxide; CDP-ethanolamine; Choline; Cytidine monophosphate; Cytidine triphosphate; DG(24:0/18:1(11Z)/0:0); Ethanolamine; Hydrogen Ion; L-Serine; O-Phosphoethanolamine; PC(24:0/18:1(11Z)); PE(24:0/18:1(11Z)); Phosphatidylcholine; PS(24:0/18:1(11Z)); Pyrophosphate

## Reactions among these elements
1. Ethanolamine + Adenosine triphosphate => O-Phosphoethanolamine + Adenosine diphosphate + Hydrogen Ion; enzyme: Choline/ethanolamine kinase (Chka)
2. CDP-ethanolamine + DG(24:0/18:1(11Z)/0:0) => Cytidine monophosphate + PE(24:0/18:1(11Z)); enzyme: Choline/ethanolaminephosphotransferase
3. PC(24:0/18:1(11Z)) + L-Serine => Choline + PS(24:0/18:1(11Z)); enzyme: Phosphatidylserine synthase
4. PS(24:0/18:1(11Z)) => PE(24:0/18:1(11Z)) + Carbon dioxide; enzyme: Phosphatidylserine decarboxylase

## References
PMID 15057822, PMID 15632090, PMID 22673903